Transport, extracellular in Acetobacterium woodii DSM 1030
Subsystem of KBase model GCF_000247605.1, a genome-scale metabolic model of Acetobacterium woodii DSM 1030. It holds 4 reactions and 4 genes.
The model file names no subsystems; reactions are grouped by the subsystem or pathway that their identifiers have in BiGG, VMH, KEGG or MetaCyc, so a group may be only a fragment of its pathway.

1. Na+/Proline-L symporter
   L-Proline [extracellular space] + Na+ [extracellular space] <=> L-Proline [cytosol] + Na+ [cytosol]
   Genes: AWO_RS12565

2. calcium transport in/out via proton antiporter, EC 2.A.19.-.-
   Ca2+ [cytosol] + H+ [extracellular space] <=> Ca2+ [extracellular space] + H+ [cytosol]
   Genes: AWO_RS02135

3. L-lactate reversible transport via proton symport
   H+ [extracellular space] + L-Lactate [extracellular space] <=> H+ [cytosol] + L-Lactate [cytosol]
   Genes: AWO_RS04425

4. phosphate transport in/out via three Na+ symporter, EC 2.A.58.-.-
   Phosphate [extracellular space] + 3 Na+ [extracellular space] <=> Phosphate [cytosol] + 3 Na+ [cytosol]
   Genes: AWO_RS12970

Genes: AWO_RS12565, AWO_RS02135, AWO_RS04425, AWO_RS12970